One subsystem of AGORA2 Escherichia coli Nissle 1917, a genome-scale metabolic model of Escherichia coli Nissle 1917, version 2.01: 5 reactions and 6 genes.

1. 6-phospho-3-hexuloisomerase, EC 5.3.1.27
   D-arabino-6-Phospho-hex-3-ulose <-> D-Fructose 6-phosphate  (cytosol)
   Genes: WP_000339041.1 or (ECOLIN_RS20390 or WP_001149592.1)

2. alpha,beta-Dihydroxyethyl-TPP:formaldehyde glycolaldehydetransferase
   alpha,beta-Dihydroxyethyl-ThDP + formaldehyde <-> glycerone + H+ + Thiamine diphosphate  (cytosol)
   Genes: WP_000006816.1

3. D-Xylulose-5-phosphate:formaldehyde glycolaldehydetransferase
   formaldehyde + D-xylulose 5-phosphate(2-) <-> glycerone + Glyceraldehyde 3-phosphate  (cytosol)
   Genes: WP_000006816.1

4. formaldehyde dehydrogenase, EC 1.1.1, 1.1.1.284
   hydroxymethylglutathione + NAD+ <-> S-formylglutathionate(1-) + H+ + NADH  (cytosol)
   Genes: WP_000842109.1 or ECOLIN_RS02210

5. S-(hydroxymethyl)glutathione:NADP+ oxidoreductase, EC 1.1.1.284
   S-(hydroxymethyl)glutathione(1-) + NADP+ <-> S-formylglutathionate(1-) + H+ + NADPH  (cytosol)
   Genes: WP_000842109.1 or ECOLIN_RS02210

Subsystem: Methane metabolism